Arabidopsis_thaliana_SEED_model (SysBioInra/RBApy): chlorophyll a biosynthesis II
Organism: Arabidopsis thaliana
3 reactions and 1 gene.
The model file names no subsystems; reactions are grouped by the subsystem or pathway that their identifiers have in BiGG, VMH, KEGG or MetaCyc, so a group may be only a fragment of its pathway.

1. RXN-7664 (rxn24358_d0), EC 1.3.1.-
   NADPH + H+ + GG-chl a => NADP + dihydroGG-chl a  (stroma_0)
   Genes: AT1G74470

2. RXN-7665 (rxn24360_d0), EC 1.3.1.-
   NADPH + H+ + dihydroGG-chl a => NADP + tetrahydroGG-chl a  (stroma_0)
   Genes: AT1G74470

3. RXN-7666 (rxn24362_d0), EC 1.3.1.-
   NADPH + H+ + tetrahydroGG-chl a <=> NADP + Chlorophyll a  (stroma_0)
   Genes: AT1G74470